One subsystem of AGORA2 Ureaplasma parvum serovar 1 str ATCC 27813, a genome-scale metabolic model of Ureaplasma parvum serovar 1 str ATCC 27813, version 2.01: 4 reactions.

reaction | equation | compartment | EC | gene rule | PMID
L-leucine:NAD+ oxidoreductase(deaminating) | H2O + L-leucine + NAD+ <-> 4-methyl-2-oxopentanoate + H+ + NADH + Ammonium | cytosol | 1.4.1.9 | - | -
2-oxoisovalerate dehydrogenase (acylating; 4-methyl-2-oxopentaoate) | 4-methyl-2-oxopentanoate + CoA + NAD+ <-> CO2 + Isovaleryl-CoA + NADH | cytosol | 1.2.1.25 | - | -
ile-L[c]:nad[c]+ oxidoreductase(deaminating) | H2O + L-isoleucine + NAD+ <-> 3-methyl-2-oxopentanoate + H+ + NADH + Ammonium | cytosol | 1.4.1.9 | - | -
2-oxoisovalerate dehydrogenase (acylating; 3-methyl-2-oxopentanoate) | 3-methyl-2-oxopentanoate + CoA + NAD+ -> 2-methylbutanoyl-CoA(4-) + CO2 + NADH | cytosol | 1.2.1.25 | - | -

Subsystem: Valine, leucine, and isoleucine metabolism